One subsystem of AGORA2 Enterococcus faecalis TX0309A, a genome-scale metabolic model of Enterococcus faecalis TX0309A, version 2.01: 4 reactions and 5 genes.

- N-Formimidoyl-L-glutamate + H2O + H+ -> Formamide + L-glutamate in the cytosol. formimidoylglutamase (EC 3.5.3.8), encoded by HMPREF9506_RS15060.
- L-histidine -> Ammonium + Urocanate in the cytosol. Histidase (EC 4.3.1.3), encoded by WP_002382341.1.
- H2O + imidazole-4-acetaldehyde + NAD+ -> 2 H+ + imidazol-4-ylacetate + NADH in the cytosol. Imidazole Acetaldeyde Dehydrogenase (EC 1.2.1.3), encoded by WP_002357511.1 or WP_002379222.1.
- H2O + N-Formyl-L-aspartate <-> L-aspartate + Formate in the cytosol. N-Formyl-L-aspartate amidohydrolase, encoded by HMPREF9506_RS12220.

Subsystem: Histidine metabolism